729.347 (emmamglass/PATHGENN): Pentose phosphate pathway
Organism: Parahaemophilus parainfluenzae
15 reactions and 19 genes.
The model file names no subsystems; reactions are grouped by the subsystem or pathway that their identifiers have in BiGG, VMH, KEGG or MetaCyc, so a group may be only a fragment of its pathway.
Identifiers like rhey:FEE42_11970 are KEGG genes, often of other species, which seem to stand in for this genome's matching genes.

1. Gluconokinase (rxn34226_c), EC 2.7.1.12
   GLCN + ATP <-> 6-Phospho-D-gluconate + ADP + H+  (cytosol)
   Genes: rhey:FEE42_11970

2. Phosphogluconate Dehydrogenase (Decarboxylating) (rxn38009_c), EC 1.1.1.351, 1.1.1.44
   NADP + 6-Phospho-D-gluconate <-> D-Ribulose5-phosphate + NADPH + CO2  (cytosol)
   Genes: hpr:PARA_07230 or mkr:MKOR_00050

3. 5-phosphoribose isomerase (rxn38284_c), EC 5.3.1.6
   ribose-5-phosphate <-> D-Ribulose5-phosphate  (cytosol)
   Genes: pcay:FRD00_24375 or hpr:PARA_06440

4. Erythrose-4-Phosphate Epimerase (rxn28146_c), EC 5.1.3.1
   D-Ribulose5-phosphate <-> D-Xylulose5-phosphate  (cytosol)
   Genes: hpr:PARA_03900

5. Transketolase (rxn34273_c), EC 2.2.1.1
   D-Xylulose5-phosphate + alpha-D-Ribose 5-phosphate <-> Glyceraldehyde3-phosphate + Sedoheptulose7-phosphate  (cytosol)
   Genes: hpr:PARA_01970

6. Transaldolase (rxn33318_c), EC 2.2.1.2
   Glyceraldehyde3-phosphate + Sedoheptulose7-phosphate <-> D-fructose-6-phosphate + D-Erythrose4-phosphate  (cytosol)
   Genes: hin:HI1125

7. D-Fructose 6-phosphate:D-glyceraldehyde-3-phosphate glycolaldehyde transferase (rxn27536_c), EC 2.2.1.1
   D-Xylulose5-phosphate + D-Erythrose4-phosphate <-> Glyceraldehyde3-phosphate + 6-O-phosphonato-beta-D-fructofuranose  (cytosol)
   Genes: hpr:PARA_01970

8. 2-Deoxy-D-Ribose-5-Phosphate Acetaldehyde-Lyase (D-Glyceraldehyde-3-Phosphate-Forming) (rxn00784_c), EC 4.1.2.4
   deoxyribose-5-phosphate <-> Acetaldehyde + Glyceraldehyde3-phosphate  (cytosol)
   Genes: tid:Thein_0176 or hpr:PARA_03880

9. 6-Phosphogluconolactonase (rxn19018_c), EC 3.1.1.31
   6-phospho-D-glucono-1-5-lactone + H2O <-> H+ + 6-Phospho-D-gluconate  (cytosol)
   Genes: hip:CGSHiEE_00195

10. Ribokinase (rxn33469_c), EC 2.7.1.15
   D-Ribose + ATP <-> ribose-5-phosphate + ADP + H+  (cytosol)
   Genes: rpne:NCTC8284_00562 or pvg:CRN77_11395 or pvl:AOB99_08105 or mbj:KQ51_01759

11. 5-phosphoribose pyrophosphorylase (rxn38273_c), EC 2.7.6.1
   ATP + ribose-5-phosphate <-> AMP + H+ + PRPP  (cytosol)
   Genes: hpr:PARA_14080

12. Deoxyribokinase (rxn01987_c), EC 2.7.1.15
   deoxyribose-5-phosphate + ADP + H+ <-> Thyminose + ATP  (cytosol)
   Genes: rpne:NCTC8284_00562 or pvg:CRN77_11395 or pvl:AOB99_08105 or mbj:KQ51_01759

13. Phosphoglucomutase (rxn34262_c), EC 5.4.2.2, 5.4.2.7
   Ribose 1-phosphate <-> alpha-D-Ribose 5-phosphate  (cytosol)
   Genes: salx:SALLE_v1c03860

14. ATP:(R)-glycerate 2-phosphotransferase (rxn27876_c), EC 2.7.1.-, 2.7.1.165, 2.7.1.31
   ATP + Glycerate <-> ADP + H+ + 2-Phospho-D-glycerate  (cytosol)
   Genes: hpit:NCTC13334_00351

15. 6-phosphoglucose dehydrogenase (rxn38115_c), EC 1.1.1.49
   NADP + beta-D-Glucose 6-phosphate <-> NADPH + H+ + 6-phospho-D-glucono-1-5-lactone  (cytosol)
   Genes: hpr:PARA_07320

Genes: hin:HI1125, rhey:FEE42_11970, rpne:NCTC8284_00562, pvg:CRN77_11395, pvl:AOB99_08105, mbj:KQ51_01759, hpr:PARA_07230, mkr:MKOR_00050, tid:Thein_0176, hpr:PARA_03880, pcay:FRD00_24375, hpr:PARA_06440, salx:SALLE_v1c03860, hpr:PARA_14080, hpit:NCTC13334_00351, hpr:PARA_01970, hip:CGSHiEE_00195, hpr:PARA_03900, hpr:PARA_07320